Tetrahydrobiopterin metabolism in Streptococcus pneumoniae GA13224
Subsystem of AGORA2 Streptococcus pneumoniae GA13224, a genome-scale metabolic model of Streptococcus pneumoniae GA13224, version 2.01. It holds 3 reactions and 2 genes.

reaction | equation | compartment | EC | gene rule | PMID
6, 7-Dihydropteridine Reductase | 6,7-dihydrobiopterin + H+ + NADH -> NAD+ + 5,6,7,8-tetrahydrobiopterin | cytosol | 1.5.1.34 | CN61_RS06515 | -
GTP Cyclohydrolase I | GTP + H2O -> 7,8-dihydroneopterin 3-triphosphate(4-) + Formate + H+ | cytosol | 3.5.4.16 | 760767.3.264_1.peg | -
NADPH:6, 7-Dihydropteridine Oxidoreductase Ec:1.5.1.34 | 6,7-dihydrobiopterin + H+ + NADPH -> NADP+ + 5,6,7,8-tetrahydrobiopterin | cytosol | - | CN61_RS06515 | -

Genes: CN61_RS06515, 760767.3.264_1.peg